F3R11 (sirno/niche_expansion_data): Transport, Inner Membrane (part 1 of 2)
Organism: an organism or community that the file does not name
136 reactions and 123 genes.
The model file names no subsystems; reactions are grouped by the subsystem or pathway that their identifiers have in BiGG, VMH, KEGG or MetaCyc, so a group may be only a fragment of its pathway.

1. 2-Acyl-sn-glycero-3-phosphoethanolamine (n-C12:0) transporter via facilitated diffusion (periplasm) (2AGPE120tipp)
   2-Acyl-sn-glycero-3-phosphoethanolamine (n-C12:0) [periplasm] → 2-Acyl-sn-glycero-3-phosphoethanolamine (n-C12:0) [cytosol]

2. 2-Acyl-sn-glycero-3-phosphoethanolamine (n-C14:0) transporter via facilitated diffusion (periplasm) (2AGPE140tipp)
   2-Acyl-sn-glycero-3-phosphoethanolamine (n-C14:0) [periplasm] → 2-Acyl-sn-glycero-3-phosphoethanolamine (n-C14:0) [cytosol]

3. 2-Acyl-sn-glycero-3-phosphoethanolamine (n-C14:1) transporter via facilitated diffusion (periplasm) (2AGPE141tipp)
   2-Acyl-sn-glycero-3-phosphoethanolamine (n-C14:1) [periplasm] → 2-Acyl-sn-glycero-3-phosphoethanolamine (n-C14:1) [cytosol]

4. 2-Acyl-sn-glycero-3-phosphoethanolamine (n-C16:0) transporter via facilitated diffusion (periplasm) (2AGPE160tipp)
   2-Acyl-sn-glycero-3-phosphoethanolamine (n-C16:0) [periplasm] → 2-Acyl-sn-glycero-3-phosphoethanolamine (n-C16:0) [cytosol]

5. 2-Acyl-sn-glycero-3-phosphoethanolamine (n-C16:1) transporter via facilitated diffusion (periplasm) (2AGPE161tipp)
   2-Acyl-sn-glycero-3-phosphoethanolamine (n-C16:1) [periplasm] → 2-Acyl-sn-glycero-3-phosphoethanolamine (n-C16:1) [cytosol]

6. 2-Acyl-sn-glycero-3-phosphoethanolamine (n-C18:0) transporter via facilitated diffusion (periplasm) (2AGPE180tipp)
   2-Acyl-sn-glycero-3-phosphoethanolamine (n-C18:0) [periplasm] → 2-Acyl-sn-glycero-3-phosphoethanolamine (n-C18:0) [cytosol]

7. 2-Acyl-sn-glycero-3-phosphoethanolamine (n-C18:1) transporter via facilitated diffusion (periplasm) (2AGPE181tipp)
   2-Acyl-sn-glycero-3-phosphoethanolamine (n-C18:1) [periplasm] → 2-Acyl-sn-glycero-3-phosphoethanolamine (n-C18:1) [cytosol]

8. 2-Acyl-sn-glycero-3-phosphoglycerol (n-C12:0) transporter via facilitated diffusion (periplasm) (2AGPG120tipp)
   2-Acyl-sn-glycero-3-phosphoglycerol (n-C12:0) [periplasm] → 2-Acyl-sn-glycero-3-phosphoglycerol (n-C12:0) [cytosol]

9. 2-Acyl-sn-glycero-3-phosphoglycerol (n-C14:0) transporter via facilitated diffusion (periplasm) (2AGPG140tipp)
   2-Acyl-sn-glycero-3-phosphoglycerol (n-C14:0) [periplasm] → 2-Acyl-sn-glycero-3-phosphoglycerol (n-C14:0) [cytosol]

10. 2-Acyl-sn-glycero-3-phosphoglycerol (n-C14:1) transporter via facilitated diffusion (periplasm) (2AGPG141tipp)
   2-Acyl-sn-glycero-3-phosphoglycerol (n-C14:1) [periplasm] → 2-Acyl-sn-glycero-3-phosphoglycerol (n-C14:1) [cytosol]

11. 2-Acyl-sn-glycero-3-phosphoglycerol (n-C16:0) transporter via facilitated diffusion (periplasm) (2AGPG160tipp)
   2-Acyl-sn-glycero-3-phosphoglycerol (n-C16:0) [periplasm] → 2-Acyl-sn-glycero-3-phosphoglycerol (n-C16:0) [cytosol]

12. 2-Acyl-sn-glycero-3-phosphoglycerol (n-C16:1) transporter via facilitated diffusion (periplasm) (2AGPG161tipp)
   2-Acyl-sn-glycero-3-phosphoglycerol (n-C16:1) [periplasm] → 2-Acyl-sn-glycero-3-phosphoglycerol (n-C16:1) [cytosol]

13. 2-Acyl-sn-glycero-3-phosphoglycerol (n-C18:0) transporter via facilitated diffusion (periplasm) (2AGPG180tipp)
   2-Acyl-sn-glycero-3-phosphoglycerol (n-C18:0) [periplasm] → 2-Acyl-sn-glycero-3-phosphoglycerol (n-C18:0) [cytosol]

14. 2-Acyl-sn-glycero-3-phosphoglycerol (n-C18:1) transporter via facilitated diffusion (periplasm) (2AGPG181tipp)
   2-Acyl-sn-glycero-3-phosphoglycerol (n-C18:1) [periplasm] → 2-Acyl-sn-glycero-3-phosphoglycerol (n-C18:1) [cytosol]

15. 3-hydroxypropionate transport via proton symport (periplasm) (3HPPtpp)
   3-Hydroxypropanoate [cytosol] + H+ [cytosol] → 3-Hydroxypropanoate [periplasm] + H+ [periplasm]

16. 4-hydroxybenzoaldehyde transport in via proton symport  (periplasm) (4HBALDt2pp)
   H+ [periplasm] + 4-Hydroxybenzaldehyde [periplasm] → H+ [cytosol] + 4-Hydroxybenzaldehyde [cytosol]

17. Acetoacetate transport via proton symport  (periplasm) (ACACt2pp)
   Acetoacetate [periplasm] + H+ [periplasm] ⇌ Acetoacetate [cytosol] + H+ [cytosol]
   Genes: SEED_fig_6666666_289137_peg_3018

18. N-Acetyl-D-glucosamine transport via PEP:Pyr PTS  (periplasm) (ACGAptspp)
   Phosphoenolpyruvate [cytosol] + N-Acetyl-D-glucosamine [periplasm] → N-Acetyl-D-glucosamine 6-phosphate [cytosol] + Pyruvate [cytosol]
   Genes: SEED_fig_6666666_289137_peg_707 and SEED_fig_6666666_289137_peg_962

19. Adenine transport via proton symport (reversible) (periplasm) (ADEt2rpp)
   Adenine [periplasm] + H+ [periplasm] ⇌ Adenine [cytosol] + H+ [cytosol]
   Genes: SEED_fig_6666666_289137_peg_1054

20. L-alanine transport via ABC system (periplasm) (ALAabcpp)
   ATP [cytosol] + H2O [cytosol] + L-Alanine [periplasm] → ADP [cytosol] + L-Alanine [cytosol] + H+ [cytosol] + Phosphate [cytosol]
   Genes: (SEED_fig_6666666_289137_peg_1307 and SEED_fig_6666666_289137_peg_1545 and SEED_fig_6666666_289137_peg_2305) or (SEED_fig_6666666_289137_peg_1597 and SEED_fig_6666666_289137_peg_1600 and SEED_fig_6666666_289137_peg_1601) or (SEED_fig_6666666_289137_peg_1597 and SEED_fig_6666666_289137_peg_1598 and SEED_fig_6666666_289137_peg_1600 and SEED_fig_6666666_289137_peg_1601) or (SEED_fig_6666666_289137_peg_1597 and SEED_fig_6666666_289137_peg_1600 and SEED_fig_6666666_289137_peg_1601 and SEED_fig_6666666_289137_peg_2077) or (SEED_fig_6666666_289137_peg_1597 and SEED_fig_6666666_289137_peg_1600 and SEED_fig_6666666_289137_peg_1601 and SEED_fig_6666666_289137_peg_2303) or (SEED_fig_6666666_289137_peg_1598 and SEED_fig_6666666_289137_peg_1600 and SEED_fig_6666666_289137_peg_1601 and SEED_fig_6666666_289137_peg_2519)

21. D-alanyl-D-alanine (DalaDala) transport via ABC system (periplasm) (ALAALAabcpp)
   ATP [cytosol] + H2O [cytosol] + D-Alanyl-D-alanine [periplasm] → ADP [cytosol] + D-Alanyl-D-alanine [cytosol] + H+ [cytosol] + Phosphate [cytosol]
   Genes: (SEED_fig_6666666_289137_peg_1642 and SEED_fig_6666666_289137_peg_560 and SEED_fig_6666666_289137_peg_562) or (SEED_fig_6666666_289137_peg_1642 and SEED_fig_6666666_289137_peg_561 and SEED_fig_6666666_289137_peg_562) or (SEED_fig_6666666_289137_peg_1643 and SEED_fig_6666666_289137_peg_2289 and SEED_fig_6666666_289137_peg_2291) or (SEED_fig_6666666_289137_peg_560 and SEED_fig_6666666_289137_peg_561 and SEED_fig_6666666_289137_peg_562) or (SEED_fig_6666666_289137_peg_1642 and SEED_fig_6666666_289137_peg_1643 and SEED_fig_6666666_289137_peg_2291 and SEED_fig_6666666_289137_peg_2292) or (SEED_fig_6666666_289137_peg_1642 and SEED_fig_6666666_289137_peg_560 and SEED_fig_6666666_289137_peg_561 and SEED_fig_6666666_289137_peg_562) or (SEED_fig_6666666_289137_peg_1643 and SEED_fig_6666666_289137_peg_2289 and SEED_fig_6666666_289137_peg_2291 and SEED_fig_6666666_289137_peg_2292) or (SEED_fig_6666666_289137_peg_1643 and SEED_fig_6666666_289137_peg_2289 and SEED_fig_6666666_289137_peg_2290 and SEED_fig_6666666_289137_peg_2291 and SEED_fig_6666666_289137_peg_2292)

22. Allantoin transport in via proton symport (periplasm) (ALLTNt2rpp)
   Allantoin [periplasm] + H+ [periplasm] ⇌ Allantoin [cytosol] + H+ [cytosol]
   Genes: SEED_fig_6666666_289137_peg_2854

23. L-arabinose transport via ABC system (periplasm) (ARBabcpp), EC 3.6.3.17
   ATP [cytosol] + H2O [cytosol] + L-Arabinose [periplasm] → ADP [cytosol] + L-Arabinose [cytosol] + H+ [cytosol] + Phosphate [cytosol]
   Genes: SEED_fig_6666666_289137_peg_1509 or (SEED_fig_6666666_289137_peg_1509 and SEED_fig_6666666_289137_peg_307)

24. L-arabinose transport via proton symport (periplasm) (ARBt2rpp)
   L-Arabinose [periplasm] + H+ [periplasm] ⇌ L-Arabinose [cytosol] + H+ [cytosol]

25. L-aspartate transport via ABC system (periplasm) (ASPabcpp), EC 3.6.3.21
   ATP [cytosol] + H2O [cytosol] + L-Aspartate [periplasm] → ADP [cytosol] + L-Aspartate [cytosol] + H+ [cytosol] + Phosphate [cytosol]
   Genes: SEED_fig_6666666_289137_peg_1343 or (SEED_fig_6666666_289137_peg_245 and SEED_fig_6666666_289137_peg_246 and SEED_fig_6666666_289137_peg_247 and SEED_fig_6666666_289137_peg_248)

26. Butanol transport via proton symport (periplasm) (BTOHt2rpp)
   H+ [periplasm] + Butanol [periplasm] ⇌ H+ [cytosol] + Butanol [cytosol]

27. Butanesulfonate transport via ABC system (periplasm) (BUTSO3abcpp)
   ATP [cytosol] + H2O [cytosol] + Butanesulfonate [periplasm] → ADP [cytosol] + Butanesulfonate [cytosol] + H+ [cytosol] + Phosphate [cytosol]
   Genes: SEED_fig_6666666_289137_peg_1497 or SEED_fig_6666666_289137_peg_2435 or (SEED_fig_6666666_289137_peg_1261 and SEED_fig_6666666_289137_peg_1262) or (SEED_fig_6666666_289137_peg_1261 and SEED_fig_6666666_289137_peg_2100) or (SEED_fig_6666666_289137_peg_1400 and SEED_fig_6666666_289137_peg_2435) or (SEED_fig_6666666_289137_peg_1400 and SEED_fig_6666666_289137_peg_730) or (SEED_fig_6666666_289137_peg_1401 and SEED_fig_6666666_289137_peg_2429) or (SEED_fig_6666666_289137_peg_2435 and SEED_fig_6666666_289137_peg_730) or (SEED_fig_6666666_289137_peg_1230 and SEED_fig_6666666_289137_peg_1261 and SEED_fig_6666666_289137_peg_1400) or (SEED_fig_6666666_289137_peg_1261 and SEED_fig_6666666_289137_peg_1262 and SEED_fig_6666666_289137_peg_1400) or (SEED_fig_6666666_289137_peg_1261 and SEED_fig_6666666_289137_peg_1262 and SEED_fig_6666666_289137_peg_2100) or (SEED_fig_6666666_289137_peg_1261 and SEED_fig_6666666_289137_peg_1262 and SEED_fig_6666666_289137_peg_2439) or (SEED_fig_6666666_289137_peg_1399 and SEED_fig_6666666_289137_peg_1400 and SEED_fig_6666666_289137_peg_730) or (SEED_fig_6666666_289137_peg_1400 and SEED_fig_6666666_289137_peg_2341 and SEED_fig_6666666_289137_peg_2435) or (SEED_fig_6666666_289137_peg_1400 and SEED_fig_6666666_289137_peg_2435 and SEED_fig_6666666_289137_peg_2440) or (SEED_fig_6666666_289137_peg_1400 and SEED_fig_6666666_289137_peg_2435 and SEED_fig_6666666_289137_peg_730)

28. Butyrate transport via proton symport, reversible (periplasm) (BUTt2rpp)
   Butyrate (n-C4:0) [periplasm] + H+ [periplasm] ⇌ Butyrate (n-C4:0) [cytosol] + H+ [cytosol]
   Genes: SEED_fig_6666666_289137_peg_3018

29. Benzaldehyde transport in via proton symport (periplasm) (BZALt2pp)
   H+ [periplasm] + Benzaldehyde [periplasm] → H+ [cytosol] + Benzaldehyde [cytosol]

30. Calcium transport via ABC system (periplasm) (CA2abcpp), EC 3.6.3.8
   ATP [cytosol] + H2O [cytosol] + Calcium [periplasm] → ADP [cytosol] + Calcium [cytosol] + H+ [cytosol] + Phosphate [cytosol]
   Genes: SEED_fig_6666666_289137_peg_1105

31. Cadmium (Cd+2) transport out via proton antiport (periplasm) (CD2t4pp)
   Cadmium [cytosol] + H+ [periplasm] + Potassium [periplasm] → H+ [cytosol] + Potassium [cytosol] + Cadmium [periplasm]
   Genes: SEED_fig_6666666_289137_peg_2353 or (SEED_fig_6666666_289137_peg_2807 and SEED_fig_6666666_289137_peg_555)

32. L-Cysteinylglycine (Cys-Gly) transport via ABC system (periplasm) (CGLYabcpp)
   ATP [cytosol] + H2O [cytosol] + Cys-Gly [periplasm] → ADP [cytosol] + Cys-Gly [cytosol] + H+ [cytosol] + Phosphate [cytosol]
   Genes: (SEED_fig_6666666_289137_peg_1643 and SEED_fig_6666666_289137_peg_2289 and SEED_fig_6666666_289137_peg_2291) or (SEED_fig_6666666_289137_peg_1642 and SEED_fig_6666666_289137_peg_1643 and SEED_fig_6666666_289137_peg_2291 and SEED_fig_6666666_289137_peg_2292) or (SEED_fig_6666666_289137_peg_1643 and SEED_fig_6666666_289137_peg_2289 and SEED_fig_6666666_289137_peg_2291 and SEED_fig_6666666_289137_peg_2292) or (SEED_fig_6666666_289137_peg_1643 and SEED_fig_6666666_289137_peg_2289 and SEED_fig_6666666_289137_peg_2290 and SEED_fig_6666666_289137_peg_2291 and SEED_fig_6666666_289137_peg_2292)

33. Choline transport via proton symport (periplasm) (CHLt2pp)
   Choline [periplasm] + H+ [periplasm] → Choline [cytosol] + H+ [cytosol]
   Genes: SEED_fig_6666666_289137_peg_1413

34. CO2 transporter via diffusion (periplasm) (CO2tpp)
   CO2 [periplasm] ⇌ CO2 [cytosol]
   Genes: none (spontaneous)

35. Cobalt transport out via proton antiporter (periplasm) (COBALTt4pp)
   Co2+ [cytosol] + H+ [periplasm] + Potassium [periplasm] → H+ [cytosol] + Potassium [cytosol] + Co2+ [periplasm]
   Genes: SEED_fig_6666666_289137_peg_2353 or (SEED_fig_6666666_289137_peg_2807 and SEED_fig_6666666_289137_peg_555)

36. P-cresol transport out via proton antiport (periplasm) (CRESt2ipp)
   P-Cresol [cytosol] + H+ [periplasm] → H+ [cytosol] + P-Cresol [periplasm]

37. D-carnitine transport via ABC system (periplasm) (CRNDabcpp)
   ATP [cytosol] + H2O [cytosol] + D-Carnitine [periplasm] → ADP [cytosol] + D-Carnitine [cytosol] + H+ [cytosol] + Phosphate [cytosol]
   Genes: SEED_fig_6666666_289137_peg_1805 or (SEED_fig_6666666_289137_peg_1805 and SEED_fig_6666666_289137_peg_1806)

38. D-carnitine outward transport (H+ antiport) (CRNDt2rpp)
   D-Carnitine [periplasm] + H+ [periplasm] ⇌ D-Carnitine [cytosol] + H+ [cytosol]

39. Chromate transport via ABC system (periplasm) (CRO4abcpp)
   ATP [cytosol] + H2O [cytosol] + Chromate [periplasm] → ADP [cytosol] + H+ [cytosol] + Phosphate [cytosol] + Chromate [cytosol]
   Genes: SEED_fig_6666666_289137_peg_2324 and SEED_fig_6666666_289137_peg_486

40. Cytosine transport in via proton symport (periplasm) (CSNt2pp)
   Cytosine [periplasm] + H+ [periplasm] → Cytosine [cytosol] + H+ [cytosol]
   Genes: SEED_fig_6666666_289137_peg_846

41. Copper transport via ABC system (periplasm) (CUabcpp), EC 3.6.3.4
   ATP [cytosol] + H2O [cytosol] + Cu2+ [periplasm] → ADP [cytosol] + Cu2+ [cytosol] + H+ [cytosol] + Phosphate [cytosol]
   Genes: SEED_fig_6666666_289137_peg_730

42. Cyanate transport via proton symport (periplasm) (CYNTt2pp)
   Cyanate [periplasm] + H+ [periplasm] → Cyanate [cytosol] + H+ [cytosol]
   Genes: SEED_fig_6666666_289137_peg_2720

43. D-alanine transport in via proton symport (periplasm) (DALAt2pp)
   D-Alanine [periplasm] + H+ [periplasm] → D-Alanine [cytosol] + H+ [cytosol]

44. Ethanesulfonate transport via ABC system (periplasm) (ETHSO3abcpp)
   ATP [cytosol] + H2O [cytosol] + Ethanesulfonate [periplasm] → ADP [cytosol] + Ethanesulfonate [cytosol] + H+ [cytosol] + Phosphate [cytosol]
   Genes: SEED_fig_6666666_289137_peg_1497 or SEED_fig_6666666_289137_peg_2435 or (SEED_fig_6666666_289137_peg_1400 and SEED_fig_6666666_289137_peg_2435) or (SEED_fig_6666666_289137_peg_1400 and SEED_fig_6666666_289137_peg_730) or (SEED_fig_6666666_289137_peg_1401 and SEED_fig_6666666_289137_peg_2429) or (SEED_fig_6666666_289137_peg_2435 and SEED_fig_6666666_289137_peg_730) or (SEED_fig_6666666_289137_peg_1260 and SEED_fig_6666666_289137_peg_1261 and SEED_fig_6666666_289137_peg_1262) or (SEED_fig_6666666_289137_peg_1399 and SEED_fig_6666666_289137_peg_1400 and SEED_fig_6666666_289137_peg_2440) or (SEED_fig_6666666_289137_peg_1399 and SEED_fig_6666666_289137_peg_1400 and SEED_fig_6666666_289137_peg_730) or (SEED_fig_6666666_289137_peg_1400 and SEED_fig_6666666_289137_peg_2341 and SEED_fig_6666666_289137_peg_2435) or (SEED_fig_6666666_289137_peg_1400 and SEED_fig_6666666_289137_peg_2435 and SEED_fig_6666666_289137_peg_2440) or (SEED_fig_6666666_289137_peg_1400 and SEED_fig_6666666_289137_peg_2435 and SEED_fig_6666666_289137_peg_730)

45. Ethanol reversible transport via diffusion (periplasm) (ETOHtrpp)
   Ethanol [periplasm] ⇌ Ethanol [cytosol]
   Genes: none (spontaneous)

46. Iron(II) transport out via antiport (periplasm) (FE2t4pp)
   Fe2+ [cytosol] + H+ [periplasm] + Potassium [periplasm] → H+ [cytosol] + Potassium [cytosol] + Fe2+ [periplasm]
   Genes: SEED_fig_6666666_289137_peg_2353 or (SEED_fig_6666666_289137_peg_2807 and SEED_fig_6666666_289137_peg_555)

47. Enterochelin transport (secretion) (FEENTERtpp)
   Enterochelin [cytosol] + H+ [periplasm] → H+ [cytosol] + Enterochelin [periplasm]

48. Formamide transport (FOAMtrpp)
   Formamide [cytosol] ⇌ Formamide [periplasm]

49. Sn-glycerol-3-phosphoethanolamine transport via ABC system (periplasm) (G3PEabcpp)
   ATP [cytosol] + H2O [cytosol] + Sn-Glycero-3-phosphoethanolamine [periplasm] → ADP [cytosol] + Sn-Glycero-3-phosphoethanolamine [cytosol] + H+ [cytosol] + Phosphate [cytosol]
   Genes: SEED_fig_6666666_289137_peg_2950

50. Sn-glycerol-3-phosphoglycerol transport via ABC system (periplasm) (G3PGabcpp)
   ATP [cytosol] + H2O [cytosol] + Glycerophosphoglycerol [periplasm] → ADP [cytosol] + Glycerophosphoglycerol [cytosol] + H+ [cytosol] + Phosphate [cytosol]
   Genes: SEED_fig_6666666_289137_peg_2950

51. D-galactose transport via ABC system (periplasm) (GALabcpp), EC 3.6.3.17
   ATP [cytosol] + H2O [cytosol] + D-Galactose [periplasm] → ADP [cytosol] + D-Galactose [cytosol] + H+ [cytosol] + Phosphate [cytosol]
   Genes: SEED_fig_6666666_289137_peg_1547 or SEED_fig_6666666_289137_peg_304

52. D-glucose transport via ABC system (periplasm) (GLCabcpp), EC 3.6.3.17
   ATP [cytosol] + H2O [cytosol] + D-Glucose [periplasm] → ADP [cytosol] + D-Glucose [cytosol] + H+ [cytosol] + Phosphate [cytosol]
   Genes: SEED_fig_6666666_289137_peg_1547 or (SEED_fig_6666666_289137_peg_2950 and SEED_fig_6666666_289137_peg_523)

53. D-glucose transport via PEP:Pyr PTS (periplasm) (GLCptspp)
   Phosphoenolpyruvate [cytosol] + D-Glucose [periplasm] → D-Glucose 6-phosphate [cytosol] + Pyruvate [cytosol]
   Genes: SEED_fig_6666666_289137_peg_707 and SEED_fig_6666666_289137_peg_962

54. L-glutamine transport via ABC system (periplasm) (GLNabcpp), EC 3.6.3.21
   ATP [cytosol] + H2O [cytosol] + L-Glutamine [periplasm] → ADP [cytosol] + L-Glutamine [cytosol] + H+ [cytosol] + Phosphate [cytosol]
   Genes: SEED_fig_6666666_289137_peg_1343 or (SEED_fig_6666666_289137_peg_1307 and SEED_fig_6666666_289137_peg_1545 and SEED_fig_6666666_289137_peg_2305) or (SEED_fig_6666666_289137_peg_1341 and SEED_fig_6666666_289137_peg_1342 and SEED_fig_6666666_289137_peg_1343) or (SEED_fig_6666666_289137_peg_1341 and SEED_fig_6666666_289137_peg_1342 and SEED_fig_6666666_289137_peg_1963) or (SEED_fig_6666666_289137_peg_1341 and SEED_fig_6666666_289137_peg_1342 and SEED_fig_6666666_289137_peg_2440)

55. L-glutamate transport via ABC system (periplasm) (GLUabcpp), EC 3.6.3.21
   ATP [cytosol] + H2O [cytosol] + L-Glutamate [periplasm] → ADP [cytosol] + L-Glutamate [cytosol] + H+ [cytosol] + Phosphate [cytosol]
   Genes: SEED_fig_6666666_289137_peg_1343 or (SEED_fig_6666666_289137_peg_245 and SEED_fig_6666666_289137_peg_246 and SEED_fig_6666666_289137_peg_247 and SEED_fig_6666666_289137_peg_248)

56. L-glutamate transport via proton symport, reversible (periplasm) (GLUt2rpp)
   L-Glutamate [periplasm] + H+ [periplasm] ⇌ L-Glutamate [cytosol] + H+ [cytosol]
   Genes: SEED_fig_6666666_289137_peg_1763 and SEED_fig_6666666_289137_peg_1764

57. Sn-Glycerol 3-phosphate transport via ABC system (periplasm) (GLYC3Pabcpp), EC 3.6.3.20
   ATP [cytosol] + H2O [cytosol] + Glycerol 3-phosphate [periplasm] → ADP [cytosol] + Glycerol 3-phosphate [cytosol] + H+ [cytosol] + Phosphate [cytosol]
   Genes: SEED_fig_6666666_289137_peg_2950

58. Glycerol transport via channel (periplasm) (GLYCtpp)
   Glycerol [cytosol] ⇌ Glycerol [periplasm]
   Genes: none (spontaneous)

59. Guanine transport via diffusion (periplasm) (GUAtpp)
   Guanine [periplasm] ⇌ Guanine [cytosol]

60. H2O transport via diffusion (periplasm) (H2Otpp)
   H2O [periplasm] ⇌ H2O [cytosol]
   Genes: none (spontaneous)

61. Hexanoate transport via proton symport, reversible (periplasm) (HEXt2rpp)
   H+ [periplasm] + Hexanoate (n-C6:0) [periplasm] ⇌ H+ [cytosol] + Hexanoate (n-C6:0) [cytosol]
   Genes: SEED_fig_6666666_289137_peg_3018

62. L-histidine transport via ABC system (periplasm) (HISabcpp), EC 3.6.3.21
   ATP [cytosol] + H2O [cytosol] + L-Histidine [periplasm] → ADP [cytosol] + H+ [cytosol] + L-Histidine [cytosol] + Phosphate [cytosol]
   Genes: SEED_fig_6666666_289137_peg_1343 or SEED_fig_6666666_289137_peg_1573 or (SEED_fig_6666666_289137_peg_1573 and SEED_fig_6666666_289137_peg_1575) or (SEED_fig_6666666_289137_peg_1307 and SEED_fig_6666666_289137_peg_1545 and SEED_fig_6666666_289137_peg_2305) or (SEED_fig_6666666_289137_peg_245 and SEED_fig_6666666_289137_peg_246 and SEED_fig_6666666_289137_peg_247 and SEED_fig_6666666_289137_peg_248)

63. L-isoleucine transport via ABC system (periplasm) (ILEabcpp)
   ATP [cytosol] + H2O [cytosol] + L-Isoleucine [periplasm] → ADP [cytosol] + H+ [cytosol] + L-Isoleucine [cytosol] + Phosphate [cytosol]
   Genes: (SEED_fig_6666666_289137_peg_1597 and SEED_fig_6666666_289137_peg_1600 and SEED_fig_6666666_289137_peg_1601) or (SEED_fig_6666666_289137_peg_1597 and SEED_fig_6666666_289137_peg_1598 and SEED_fig_6666666_289137_peg_1600 and SEED_fig_6666666_289137_peg_1601) or (SEED_fig_6666666_289137_peg_1597 and SEED_fig_6666666_289137_peg_1600 and SEED_fig_6666666_289137_peg_1601 and SEED_fig_6666666_289137_peg_2077) or (SEED_fig_6666666_289137_peg_1597 and SEED_fig_6666666_289137_peg_1600 and SEED_fig_6666666_289137_peg_1601 and SEED_fig_6666666_289137_peg_2303) or (SEED_fig_6666666_289137_peg_1598 and SEED_fig_6666666_289137_peg_1600 and SEED_fig_6666666_289137_peg_1601 and SEED_fig_6666666_289137_peg_2519) or (SEED_fig_6666666_289137_peg_1973 and SEED_fig_6666666_289137_peg_2506 and SEED_fig_6666666_289137_peg_2508 and SEED_fig_6666666_289137_peg_2522) or (SEED_fig_6666666_289137_peg_245 and SEED_fig_6666666_289137_peg_246 and SEED_fig_6666666_289137_peg_247 and SEED_fig_6666666_289137_peg_248) or (SEED_fig_6666666_289137_peg_1597 and SEED_fig_6666666_289137_peg_1598 and SEED_fig_6666666_289137_peg_1599 and SEED_fig_6666666_289137_peg_1600 and SEED_fig_6666666_289137_peg_1601) or (SEED_fig_6666666_289137_peg_2506 and SEED_fig_6666666_289137_peg_2507 and SEED_fig_6666666_289137_peg_2508 and SEED_fig_6666666_289137_peg_2509 and SEED_fig_6666666_289137_peg_2510)

64. Isethionate transport via ABC system (periplasm) (ISETACabcpp)
   ATP [cytosol] + H2O [cytosol] + Isethionic acid [periplasm] → ADP [cytosol] + H+ [cytosol] + Isethionic acid [cytosol] + Phosphate [cytosol]
   Genes: SEED_fig_6666666_289137_peg_1497 or SEED_fig_6666666_289137_peg_2435 or (SEED_fig_6666666_289137_peg_1261 and SEED_fig_6666666_289137_peg_1262) or (SEED_fig_6666666_289137_peg_1261 and SEED_fig_6666666_289137_peg_2100) or (SEED_fig_6666666_289137_peg_1400 and SEED_fig_6666666_289137_peg_2435) or (SEED_fig_6666666_289137_peg_1400 and SEED_fig_6666666_289137_peg_730) or (SEED_fig_6666666_289137_peg_1401 and SEED_fig_6666666_289137_peg_2429) or (SEED_fig_6666666_289137_peg_2435 and SEED_fig_6666666_289137_peg_730) or (SEED_fig_6666666_289137_peg_1230 and SEED_fig_6666666_289137_peg_1261 and SEED_fig_6666666_289137_peg_1400) or (SEED_fig_6666666_289137_peg_1260 and SEED_fig_6666666_289137_peg_1261 and SEED_fig_6666666_289137_peg_1262) or (SEED_fig_6666666_289137_peg_1261 and SEED_fig_6666666_289137_peg_1262 and SEED_fig_6666666_289137_peg_1400) or (SEED_fig_6666666_289137_peg_1261 and SEED_fig_6666666_289137_peg_1262 and SEED_fig_6666666_289137_peg_2100) or (SEED_fig_6666666_289137_peg_1261 and SEED_fig_6666666_289137_peg_1262 and SEED_fig_6666666_289137_peg_2439) or (SEED_fig_6666666_289137_peg_1399 and SEED_fig_6666666_289137_peg_1400 and SEED_fig_6666666_289137_peg_2440) or (SEED_fig_6666666_289137_peg_1399 and SEED_fig_6666666_289137_peg_1400 and SEED_fig_6666666_289137_peg_730) or (SEED_fig_6666666_289137_peg_1400 and SEED_fig_6666666_289137_peg_2341 and SEED_fig_6666666_289137_peg_2435) or (SEED_fig_6666666_289137_peg_1400 and SEED_fig_6666666_289137_peg_2435 and SEED_fig_6666666_289137_peg_2440) or (SEED_fig_6666666_289137_peg_1400 and SEED_fig_6666666_289137_peg_2435 and SEED_fig_6666666_289137_peg_730)

65. KDO(2)-lipid IV A transport via ABC system (periplasm) (K2L4Aabcpp)
   ATP [cytosol] + H2O [cytosol] + KDO(2)-lipid IV(A) [cytosol] → ADP [cytosol] + H+ [cytosol] + Phosphate [cytosol] + KDO(2)-lipid IV(A) [periplasm]
   Genes: SEED_fig_6666666_289137_peg_2785

66. Lactose transport via proton symport (periplasm) (LCTStpp)
   H+ [periplasm] + Lactose [periplasm] ⇌ H+ [cytosol] + Lactose [cytosol]

67. L-cysteate transport via ABC system (periplasm) (LCYSTabcpp)
   ATP [cytosol] + H2O [cytosol] + L-Cysteate [periplasm] → ADP [cytosol] + H+ [cytosol] + Phosphate [cytosol] + L-Cysteate [cytosol]
   Genes: SEED_fig_6666666_289137_peg_1497 or (SEED_fig_6666666_289137_peg_1401 and SEED_fig_6666666_289137_peg_2429)

68. L-leucine transport via ABC system (periplasm) (LEUabcpp)
   ATP [cytosol] + H2O [cytosol] + L-Leucine [periplasm] → ADP [cytosol] + H+ [cytosol] + L-Leucine [cytosol] + Phosphate [cytosol]
   Genes: (SEED_fig_6666666_289137_peg_1307 and SEED_fig_6666666_289137_peg_1545 and SEED_fig_6666666_289137_peg_2305) or (SEED_fig_6666666_289137_peg_1597 and SEED_fig_6666666_289137_peg_1600 and SEED_fig_6666666_289137_peg_1601) or (SEED_fig_6666666_289137_peg_1598 and SEED_fig_6666666_289137_peg_1600 and SEED_fig_6666666_289137_peg_1601) or (SEED_fig_6666666_289137_peg_1597 and SEED_fig_6666666_289137_peg_1598 and SEED_fig_6666666_289137_peg_1600 and SEED_fig_6666666_289137_peg_1601) or (SEED_fig_6666666_289137_peg_1597 and SEED_fig_6666666_289137_peg_1600 and SEED_fig_6666666_289137_peg_1601 and SEED_fig_6666666_289137_peg_2077) or (SEED_fig_6666666_289137_peg_1597 and SEED_fig_6666666_289137_peg_1600 and SEED_fig_6666666_289137_peg_1601 and SEED_fig_6666666_289137_peg_2303) or (SEED_fig_6666666_289137_peg_1598 and SEED_fig_6666666_289137_peg_1599 and SEED_fig_6666666_289137_peg_1600 and SEED_fig_6666666_289137_peg_1601) or (SEED_fig_6666666_289137_peg_1598 and SEED_fig_6666666_289137_peg_1600 and SEED_fig_6666666_289137_peg_1601 and SEED_fig_6666666_289137_peg_2519) or (SEED_fig_6666666_289137_peg_1973 and SEED_fig_6666666_289137_peg_2506 and SEED_fig_6666666_289137_peg_2508 and SEED_fig_6666666_289137_peg_2522) or (SEED_fig_6666666_289137_peg_245 and SEED_fig_6666666_289137_peg_246 and SEED_fig_6666666_289137_peg_247 and SEED_fig_6666666_289137_peg_248) or (SEED_fig_6666666_289137_peg_1597 and SEED_fig_6666666_289137_peg_1598 and SEED_fig_6666666_289137_peg_1599 and SEED_fig_6666666_289137_peg_1600 and SEED_fig_6666666_289137_peg_1601) or (SEED_fig_6666666_289137_peg_2506 and SEED_fig_6666666_289137_peg_2507 and SEED_fig_6666666_289137_peg_2508 and SEED_fig_6666666_289137_peg_2509 and SEED_fig_6666666_289137_peg_2510)

69. Maltohexaose transport via ABC system (periplasm) (MALTHXabcpp)
   ATP [cytosol] + H2O [cytosol] + Maltohexaose [periplasm] → ADP [cytosol] + H+ [cytosol] + Maltohexaose [cytosol] + Phosphate [cytosol]
   Genes: SEED_fig_6666666_289137_peg_2325 or SEED_fig_6666666_289137_peg_2949 or SEED_fig_6666666_289137_peg_2950

70. Methanol reversible transport via diffusion (periplasm) (MEOHtrpp)
   Methanol [periplasm] ⇌ Methanol [cytosol]
   Genes: none (spontaneous)

71. L-methionine transport via ABC system (periplasm) (METabcpp)
   ATP [cytosol] + H2O [cytosol] + L-Methionine [periplasm] → ADP [cytosol] + H+ [cytosol] + L-Methionine [cytosol] + Phosphate [cytosol]
   Genes: (SEED_fig_6666666_289137_peg_1237 and SEED_fig_6666666_289137_peg_2620) or (SEED_fig_6666666_289137_peg_2618 and SEED_fig_6666666_289137_peg_2620) or (SEED_fig_6666666_289137_peg_1237 and SEED_fig_6666666_289137_peg_2618 and SEED_fig_6666666_289137_peg_2620) or (SEED_fig_6666666_289137_peg_245 and SEED_fig_6666666_289137_peg_246 and SEED_fig_6666666_289137_peg_247 and SEED_fig_6666666_289137_peg_248)